Glycolysis / Gluconeogenesis in Helicobacter pylori Shi112
Subsystem of 1163740.3 (emmamglass/PATHGENN), a genome-scale metabolic model of Helicobacter pylori Shi112. It holds 16 reactions and 21 genes.
The model file names no subsystems; reactions are grouped by the subsystem or pathway that their identifiers have in BiGG, VMH, KEGG or MetaCyc, so a group may be only a fragment of its pathway.
Gene identifiers with a prefix, such as hya:HY04AAS1_1631, appear to be sequence matches in KEGG and can belong to other species.

1. ALCOHOL-DEHYDROG-RXN (rxn38034_c), EC 1.1.1.1, 1.1.1.71
   Ethanol + NAD ⇌ Acetaldehyde + NADH + H+  (cytosol)
   Genes: hya:HY04AAS1_1631

2. pyruvate synthase (rxn35453_c), EC 1.2.7.-, 1.2.7.1
   2 Oxidizedferredoxin + CoA + Pyruvate ⇌ 2 Reducedferredoxin + CO2 + Acetyl-CoA + H+  (cytosol)
   Genes: hhp:HPSH112_05500 or hhp:HPSH112_05490 or hhp:HPSH112_05495 or hhp:HPSH112_04070 or hhp:HPSH112_04075 or hps:HPSH_05695

3. Acetyl-Coa Synthetase (rxn30338_c), EC 6.2.1.1
   ATP + CoA + Acetate → PPi + AMP + Acetyl-CoA + H+  (cytosol)
   Genes: hhp:HPSH112_02285 or lok:Loa_02491

4. ATP:alpha-D-glucose 6-phosphotransferase (rxn38359_c), EC 2.7.1.1, 2.7.1.2
   ALPHA-D-GLUCOSE + ATP ⇌ ADP + H+ + 6-O-phosphonato-alpha-D-glucopyranose  (cytosol)
   Genes: hhp:HPSH112_05455

5. RXN-6182 (rxn38399_c), EC 5.3.1.9
   6-O-phosphonato-alpha-D-glucopyranose ⇌ 6-O-phosphonato-beta-D-fructofuranose  (cytosol)
   Genes: hhp:HPSH112_05800

6. D-fructose 1,6-diphosphatase (rxn30665_c), EC 3.1.3.11
   H2O + 1,6-di-O-phosphonato-beta-D-fructofuranose ⇌ Phosphate + 6-O-phosphonato-beta-D-fructofuranose  (cytosol)
   Genes: hhp:HPSH112_07860

7. Glucokinase (rxn33404_c), EC 2.7.1.1, 2.7.1.2
   beta-D-Glucose + ATP ⇌ ADP + H+ + beta-D-Glucose 6-phosphate  (cytosol)
   Genes: hhp:HPSH112_05455

8. Glucose-6-Phosphate Isomerase (rxn34220_c), EC 5.1.3.15, 5.3.1.9
   D-glucose-6-phosphate ⇌ beta-D-Glucose 6-phosphate  (cytosol)
   Genes: hhp:HPSH112_05800

9. Glucose-6-Phosphate Isomerase (rxn33486_c), EC 5.3.1.9
   beta-D-Glucose 6-phosphate ⇌ D-fructose-6-phosphate  (cytosol)
   Genes: hhp:HPSH112_05800

10. Phosphoglucomutase (rxn33867_c), EC 5.4.2.2, 5.4.2.5
   Glucose-1-phosphate ⇌ D-glucose-6-phosphate  (cytosol)
   Genes: hhp:HPSH112_06380 or stur:STURON_00823

11. 1,6-Diphosphofructose aldolase (rxn38097_c), EC 4.1.2.13
   1,6-di-O-phosphonato-beta-D-fructofuranose ⇌ Glycerone-phosphate + Glyceraldehyde3-phosphate  (cytosol)
   Genes: hhp:HPSH112_00860

12. Triosephosphate Isomerase (rxn33035_c), EC 5.3.1.1
   Glyceraldehyde3-phosphate ⇌ Glycerone-phosphate  (cytosol)
   Genes: hhp:HPSH112_00955

13. 3-phosphoglyceraldehyde dehydrogenase (rxn38113_c), EC 1.2.1.12, 1.2.1.59
   NAD + Phosphate + Glyceraldehyde3-phosphate ⇌ NADH + 1,3-Bisphospho-D-glycerate + H+  (cytosol)
   Genes: hhp:HPSH112_04785 or hhp:HPSH112_06750

14. 3-PGK (rxn38257_c), EC 2.7.2.3
   ATP + 3-Phosphoglycerate ⇌ ADP + 1,3-Bisphospho-D-glycerate  (cytosol)
   Genes: hhp:HPSH112_06745

15. 2-Phospho-D-glycerate 2,3-phosphomutase (rxn35234_c), EC 5.4.2.1, 5.4.2.11, 5.4.2.12
   3-Phosphoglycerate ⇌ 2-Phospho-D-glycerate  (cytosol)
   Genes: hhp:HPSH112_05055

16. 14-3-2-protein (rxn37953_c), EC 4.2.1.11
   2-Phospho-D-glycerate ⇌ Phosphoenolpyruvate + H2O  (cytosol)
   Genes: hhp:HPSH112_00755

Genes: hhp:HPSH112_00755, hhp:HPSH112_04785, hhp:HPSH112_06750, hya:HY04AAS1_1631, hhp:HPSH112_05500, hhp:HPSH112_05490, hhp:HPSH112_05495, hhp:HPSH112_04070, hhp:HPSH112_04075, hps:HPSH_05695, hhp:HPSH112_05800, hhp:HPSH112_02285, lok:Loa_02491, hhp:HPSH112_05455, hhp:HPSH112_06380, stur:STURON_00823, hhp:HPSH112_00860, hhp:HPSH112_07860, hhp:HPSH112_05055, hhp:HPSH112_06745, hhp:HPSH112_00955